metaCycRxns (SysBioChalmers/RAVEN): eriodictyol C-glucosylation
Organism: an organism or community that the file does not name
5 reactions.

reaction | equation | compartment | EC | gene rule | PMID
RXN-14077 | Eriodictyol + O2 + H+ + Red-NADPH-Hemoprotein-Reductases → 2-hydroxyeriodictyol + Flavin + H2O | several | 1.14.14.162 | - | 20647377
2-hydroxyeriodictyol tautomerase | 2-hydroxyeriodictyol ⇌ 1-(3,4-dihydroxyphenyl)-3-(2,4,6-trihydroxyphenyl)propane-1,3-dione + H+ | several | - | - | 20647377, 19411659
RXN-14079 | UDP-glucose + 1-(3,4-dihydroxyphenyl)-3-(2,4,6-trihydroxyphenyl)propane-1,3-dione → 1-(3,4-dihydroxyphenyl)-3-(3-C-glucosyl-2,4,6-trihydroxyphenyl)propane-1,3-dione + H+ + UDP | several | 2.4.1.360 | - | 19411659
2-hydroxyeriodictyol 8C-glucoside dehydratase | 1-(3,4-dihydroxyphenyl)-3-(3-C-glucosyl-2,4,6-trihydroxyphenyl)propane-1,3-dione → Orientin + H2O | several | - | - | 19411659
2-hydroxyeriodictyol 8C-glucoside dehydratase | 1-(3,4-dihydroxyphenyl)-3-(3-C-glucosyl-2,4,6-trihydroxyphenyl)propane-1,3-dione → Orientin + H2O | several | - | - | 19411659